One subsystem of Path2Models BMID000000140415, a genome-scale metabolic model of Bifidobacterium animalis subsp. lactis (strain V9): 7 reactions and 9 genes.
The model assigns no subsystems; reactions are grouped by the KEGG pathway of their KEGG reaction, so a group may be only a fragment of its pathway. Arrows are two-way because the pipeline did not curate directions.

1. ATP:propanoate phosphotransferase, EC 2.7.2.1, 2.7.2.15
   ATP + propionate ⇌ propanoyl phosphate + ADP  (intracellular)
   Genes: BalV_0938

2. propanoyl-CoA:phosphate propanoyltransferase, EC 2.3.1.8, 2.3.1.n10
   CoA + propanoyl phosphate ⇌ propionyl-CoA(4-) + phosphate  (intracellular)
   Genes: BalV_0937

3. propanoyl-CoA:formate C-propanoyltransferase, EC 2.3.1.54
   formate + propionyl-CoA(4-) ⇌ CoA + 2-oxobutanoate  (intracellular)
   Genes: BalV_1043

4. 2-Hydroxybutyrate:NAD+ oxidoreductase, EC 1.1.1.27
   H(+) + NADH(2-) + 2-oxobutanoate ⇌ 2-hydroxybutyrate + NAD(+)  (intracellular)
   Genes: BalV_0310 or BalV_1178

5. Acetyl-CoA:carbon-dioxide ligase (ADP-forming), EC 6.4.1.2
   H(+) + malonyl-CoA(5-) + ADP + phosphate ⇌ acetyl-CoA(4-) + ATP + bicarbonate  (intracellular)
   Genes: BalV_0137 or BalV_0305

6. Succinate:CoA ligase (ADP-forming), EC 6.2.1.4, 6.2.1.5
   ADP + phosphate + succinyl-CoA(5-) ⇌ CoA + succinate(2-) + ATP  (intracellular)
   Genes: BalV_0787 or BalV_0788

7. Succinate:CoA ligase (GDP-forming), EC 6.2.1.4
   H(+) + CoA + succinate(2-) + GTP ⇌ GDP(2-) + phosphate + succinyl-CoA(5-)  (intracellular)
   Genes: BalV_0787 or BalV_0788

Genes: BalV_0787, BalV_0788, BalV_0937, BalV_1043, BalV_0938, BalV_0310, BalV_1178, BalV_0137, BalV_0305

Subsystem: Propanoate metabolism